Glycerophospholipid metabolism in Pseudomonas putida F1 (part 2 of 2)
Subsystem of AGORA 1.03 Pseudomonas putida F1, a genome-scale metabolic model of Pseudomonas putida F1. It holds 181 reactions and 25 genes.

92. anteisoheptadecanoyl-CDPdiacylglycerol-serine O-phosphatidyltransferase (PSSAAI17)
   CDP-1,2-dianteisoheptadecanoylglycerol (14-methyl-hexadecanoyl, anteiso-C17) + L-serine → CMP + H+ + Phosphatidylserine (14-methyl-hexadecanoyl, anteiso-C17)  (cytosol)
   Genes: g.1033.peg.1012 or g.1033.peg.3889

93. anteisoheptadecanoyl-phosphatidylserine decarboxylase (PSDAI17)
   H+ + Phosphatidylserine (14-methyl-hexadecanoyl, anteiso-C17) → CO2 + Phosphatidylethanolamine (14-methyl-hexadecanoyl, anteiso-C17)  (cytosol)
   Genes: g.1033.peg.4109

94. isotetradecanoyl-glycerol-3-phosphate O-acyltransferase (G3PATI14)
   Glycerol 3-phosphate + H+ + fa1coa,Iso-C14:0 CoA Isotetradecanoyl-CoA → 1-isotetradecanoyl-sn-glycerol 3-phosphate (12-methyl-tridecanoyl, iso-C14) + CoA  (cytosol)
   Genes: g.1033.peg.3953 or (g.1033.peg.3545 and g.1033.peg.3241)

95. isotetradecanoyl-1-acylglycerol-3-phosphate O-acyltransferase (ACOAAGPATI14)
   1-isotetradecanoyl-sn-glycerol 3-phosphate (12-methyl-tridecanoyl, iso-C14) + fa1coa,Iso-C14:0 CoA Isotetradecanoyl-CoA → CoA + H+ + 1,2-diisotetradecanoyl-sn-glycerol 3-phosphate (12-methyl-tridecanoyl, iso-C14)  (cytosol)
   Genes: g.1033.peg.5059 or g.1033.peg.3857 or g.1033.peg.5028

96. isotetradecanoyl-phosphatidate cytidylyltransferase (DASYNI14)
   CTP + H+ + 1,2-diisotetradecanoyl-sn-glycerol 3-phosphate (12-methyl-tridecanoyl, iso-C14) → CDP-1,2-diisotetradecanoylglycerol (12-methyl-tridecanoyl, iso-C14) + Diphosphate  (cytosol)
   Genes: g.1033.peg.3084

97. isotetradecanoyl-CDPdiacylglycerolsn-glycerol-3-phosphate 3-phosphatidyltransferase (PGSAI14)
   CDP-1,2-diisotetradecanoylglycerol (12-methyl-tridecanoyl, iso-C14) + Glycerol 3-phosphate → CMP + H+ + Phosphatidylglycerophosphate (12-methyltridecanoyl, iso-C14)  (cytosol)
   Genes: g.1033.peg.37

98. isotetradecanoyl-Phosphatidylglycerophosphate phosphohydrolase (PGPPI14)
   H2O + Phosphatidylglycerophosphate (12-methyltridecanoyl, iso-C14) → Phosphatidylglycerol (12-methyltridecanoyl, iso-C14) + phosphate  (cytosol)
   Genes: g.1033.peg.4531

99. isotetradecanoyl-CDPdiacylglycerol-serine O-phosphatidyltransferase (PSSAI14)
   CDP-1,2-diisotetradecanoylglycerol (12-methyl-tridecanoyl, iso-C14) + L-serine → CMP + H+ + Phosphatidylserine (12-methyl-tridecanoyl, iso-C14)  (cytosol)
   Genes: g.1033.peg.3889 or g.1033.peg.1012

100. isotetradecanoyl-phosphatidylserine decarboxylase (PSDI14)
   H+ + Phosphatidylserine (12-methyl-tridecanoyl, iso-C14) → CO2 + Phosphatidylethanolamine (12-methyl-tridecanoyl, iso-C14)  (cytosol)
   Genes: g.1033.peg.4109

101. isopentadecanoyl-glycerol-3-phosphate O-acyltransferase (G3PATI15)
   Glycerol 3-phosphate + H+ + fa3coa,Iso-C15:0 CoA Isopentadecanoyl-CoA → 1-isopentadecanoyl-sn-glycerol 3-phosphate (13-methyl-tetradecanoyl, iso-C15) + CoA  (cytosol)
   Genes: g.1033.peg.3953 or (g.1033.peg.3241 and g.1033.peg.3545)

102. isopentadecanoyl-1-acylglycerol-3-phosphate O-acyltransferase (ACOAAGPATI15)
   1-isopentadecanoyl-sn-glycerol 3-phosphate (13-methyl-tetradecanoyl, iso-C15) + fa3coa,Iso-C15:0 CoA Isopentadecanoyl-CoA → CoA + H+ + 1,2-diisopentadecanoyl-sn-glycerol 3-phosphate (13-methyl-tetradecanoyl, iso-C15)  (cytosol)
   Genes: g.1033.peg.3857 or g.1033.peg.5028 or g.1033.peg.5059

103. isopentadecanoyl-phosphatidate cytidylyltransferase (DASYNI15)
   CTP + H+ + 1,2-diisopentadecanoyl-sn-glycerol 3-phosphate (13-methyl-tetradecanoyl, iso-C15) → CDP-1,2-diisopentadecanoylglycerol (13-methyl-tetradecanoyl, iso-C15) + Diphosphate  (cytosol)
   Genes: g.1033.peg.3084

104. isopentadecanoyl-CDPdiacylglycerolsn-glycerol-3-phosphate 3-phosphatidyltransferase (PGSAI15)
   CDP-1,2-diisopentadecanoylglycerol (13-methyl-tetradecanoyl, iso-C15) + Glycerol 3-phosphate → CMP + H+ + Phosphatidylglycerophosphate (13-methyltetradecanoyl, iso-C15)  (cytosol)
   Genes: g.1033.peg.37

105. isopentadecanoyl-Phosphatidylglycerophosphate phosphohydrolase (PGPPI15)
   H2O + Phosphatidylglycerophosphate (13-methyltetradecanoyl, iso-C15) → Phosphatidylglycerol (13-methyltetradecanoyl, iso-C15) + phosphate  (cytosol)
   Genes: g.1033.peg.4531

106. isopentadecanoyl-CDPdiacylglycerol-serine O-phosphatidyltransferase (PSSAI15)
   CDP-1,2-diisopentadecanoylglycerol (13-methyl-tetradecanoyl, iso-C15) + L-serine → CMP + H+ + Phosphatidylserine (13-methyl-tetradecanoyl, iso-C15)  (cytosol)
   Genes: g.1033.peg.1012 or g.1033.peg.3889

107. isopentadecanoyl-phosphatidylserine decarboxylase (PSDI15)
   H+ + Phosphatidylserine (13-methyl-tetradecanoyl, iso-C15) → CO2 + Phosphatidylethanolamine (13-methyl-tetradecanoyl, iso-C15)  (cytosol)
   Genes: g.1033.peg.4109

108. isohexadecanoyl-glycerol-3-phosphate O-acyltransferase (G3PATI16)
   Glycerol 3-phosphate + H+ + fa6coa,Iso-C16:0 CoA Isohexadecanoyl-CoA → 1-isohexadecanoyl-sn-glycerol 3-phosphate (14-methyl-pentadecanoyl, iso-C16) + CoA  (cytosol)
   Genes: g.1033.peg.3953 or (g.1033.peg.3545 and g.1033.peg.3241)

109. isohexadecanoyl-1-acylglycerol-3-phosphate O-acyltransferase (ACOAAGPATI16)
   1-isohexadecanoyl-sn-glycerol 3-phosphate (14-methyl-pentadecanoyl, iso-C16) + fa6coa,Iso-C16:0 CoA Isohexadecanoyl-CoA → CoA + H+ + 1,2-diisohexadecanoyl-sn-glycerol 3-phosphate (14-methyl-pentadecanoyl, iso-C16)  (cytosol)
   Genes: g.1033.peg.5059 or g.1033.peg.3857 or g.1033.peg.5028

110. isohexadecanoyl-phosphatidate cytidylyltransferase (DASYNI16)
   CTP + H+ + 1,2-diisohexadecanoyl-sn-glycerol 3-phosphate (14-methyl-pentadecanoyl, iso-C16) → CDP-1,2-diisohexadecanoylglycerol (14-methyl-pentadecanoyl, iso-C16) + Diphosphate  (cytosol)
   Genes: g.1033.peg.3084

111. isohexadecanoyl-CDPdiacylglycerolsn-glycerol-3-phosphate 3-phosphatidyltransferase (PGSAI16)
   CDP-1,2-diisohexadecanoylglycerol (14-methyl-pentadecanoyl, iso-C16) + Glycerol 3-phosphate → CMP + H+ + Phosphatidylglycerophosphate (14-methylpentadecanoyl, iso-C16)  (cytosol)
   Genes: g.1033.peg.37

112. isohexadecanoyl-Phosphatidylglycerophosphate phosphohydrolase (PGPPI16)
   H2O + Phosphatidylglycerophosphate (14-methylpentadecanoyl, iso-C16) → Phosphatidylglycerol (14-methylpentadecanoyl, iso-C16) + phosphate  (cytosol)
   Genes: g.1033.peg.4531

113. isohexadecanoyl-CDPdiacylglycerol-serine O-phosphatidyltransferase (PSSAI16)
   CDP-1,2-diisohexadecanoylglycerol (14-methyl-pentadecanoyl, iso-C16) + L-serine → CMP + H+ + Phosphatidylserine (14-methyl-pentadecanoyl, iso-C16)  (cytosol)
   Genes: g.1033.peg.1012 or g.1033.peg.3889

114. isohexadecanoyl-phosphatidylserine decarboxylase (PSDI16)
   H+ + Phosphatidylserine (14-methyl-pentadecanoyl, iso-C16) → CO2 + Phosphatidylethanolamine (14-methyl-pentadecanoyl, iso-C16)  (cytosol)
   Genes: g.1033.peg.4109

115. isoheptadecanoyl-glycerol-3-phosphate O-acyltransferase (G3PATI17)
   Glycerol 3-phosphate + fa11coa, Iso-C17:0 CoA Isoheptadecanoyl-CoA → 1-isoheptadecanoyl-sn-glycerol 3-phosphate (15-methyl-hexadecanoyl, iso-C17) + CoA  (cytosol)
   Genes: g.1033.peg.3953 or (g.1033.peg.3545 and g.1033.peg.3241)

116. isoheptadecanoyl-1-acylglycerol-3-phosphate O-acyltransferase (ACOAAGPATI17)
   1-isoheptadecanoyl-sn-glycerol 3-phosphate (15-methyl-hexadecanoyl, iso-C17) + fa11coa, Iso-C17:0 CoA Isoheptadecanoyl-CoA → CoA + 1,2-diisoheptadecanoyl-sn-glycerol 3-phosphate (15-methyl-hexadecanoyl, iso-C17)  (cytosol)
   Genes: g.1033.peg.3857 or g.1033.peg.5028 or g.1033.peg.5059

117. isoheptadecanoyl-phosphatidate cytidylyltransferase (DASYNI17)
   CTP + H+ + 1,2-diisoheptadecanoyl-sn-glycerol 3-phosphate (15-methyl-hexadecanoyl, iso-C17) → CDP-1,2-diisoheptadecanoylglycerol (15-methyl-hexadecanoyl, iso-C17) + Diphosphate  (cytosol)
   Genes: g.1033.peg.3084

118. isoheptadecanoyl-CDPdiacylglycerolsn-glycerol-3-phosphate 3-phosphatidyltransferase (PGSAI17)
   CDP-1,2-diisoheptadecanoylglycerol (15-methyl-hexadecanoyl, iso-C17) + Glycerol 3-phosphate → CMP + H+ + Phosphatidylglycerophosphate (15-methyl-hexadecanoyl, iso-C17)  (cytosol)
   Genes: g.1033.peg.37

119. isoheptadecanoyl-Phosphatidylglycerophosphate phosphohydrolase (PGPPI17)
   H2O + Phosphatidylglycerophosphate (15-methyl-hexadecanoyl, iso-C17) → Phosphatidylglycerol (15-methyl-hexadecanoyl, iso-C17) + phosphate  (cytosol)
   Genes: g.1033.peg.4531

120. isoheptadecanoyl-CDPdiacylglycerol-serine O-phosphatidyltransferase (PSSAI17)
   CDP-1,2-diisoheptadecanoylglycerol (15-methyl-hexadecanoyl, iso-C17) + L-serine → CMP + H+ + Phosphatidylserine (15-methyl-hexadecanoyl, iso-C17)  (cytosol)
   Genes: g.1033.peg.3889 or g.1033.peg.1012

121. isoheptadecanoyl-phosphatidylserine decarboxylase (PSDI17)
   H+ + Phosphatidylserine (15-methyl-hexadecanoyl, iso-C17) → CO2 + Phosphatidylethanolamine (15-methyl-hexadecanoyl, iso-C17)  (cytosol)
   Genes: g.1033.peg.4109

122. Glycerol-3-Phosphate Dehydrogenase (NAD) (G3PD1), EC 1.1.1.8, 1.1.1.94
   Glycerol 3-phosphate + NAD+ ⇌ Dihydroxyacetone phosphate + H+ + NADH  (cytosol)
   Genes: g.1033.peg.755 or g.1033.peg.755

123. glycerol-3-phosphate dehydrogenase (NADP) (G3PD2), EC 1.1.1.94
   Glycerol 3-phosphate + NADP+ ⇌ Dihydroxyacetone phosphate + H+ + NADPH  (cytosol)
   Genes: g.1033.peg.755 or g.1033.peg.755

124. glycerol-3-phosphate dehydrogenase (ubiquinone-8) (G3PD5)
   Glycerol 3-phosphate + Ubiquinone-8 → Dihydroxyacetone phosphate + Ubiquinol-8  (cytosol)
   Genes: g.1033.peg.171

125. glycerol-3-phosphate dehydrogenase (menaquinone-8) (G3PD6)
   Glycerol 3-phosphate + Menaquinone 8 → Dihydroxyacetone phosphate + Menaquinol 8  (cytosol)
   Genes: g.1033.peg.171

126. glycerol-3-phosphate dehydrogenase (demethylmenaquinone-8) (G3PD7), EC 1.1.99.5
   2-Demethylmenaquinone 8 + Glycerol 3-phosphate → 2-Demethylmenaquinol 8 + Dihydroxyacetone phosphate  (cytosol)
   Genes: g.1033.peg.171

127. glycerol 3 phosphate dehydrogenase FAD irreversible (G3PD8i)
   FAD + Glycerol 3-phosphate → Dihydroxyacetone phosphate + FADH2  (cytosol)
   Genes: g.1033.peg.171

128. Phosphatidylserine syntase (n-C14:0) (PSSA140)
   CDP-1,2-ditetradecanoylglycerol + L-serine → CMP + H+ + phosphatidylserine (ditetradecanoyl, n-C14:0)  (cytosol)
   Genes: g.1033.peg.3889 or g.1033.peg.1012

129. Phosphatidylserine decarboxylase (n-C14:0) (PSD140)
   H+ + phosphatidylserine (ditetradecanoyl, n-C14:0) → CO2 + phosphatidylethanolamine (ditetradecanoyl, n-C14:0)  (cytosol)
   Genes: g.1033.peg.4109

130. diacylglycerol kinase (n-C12:0) (DAGK120)
   1,2-Diacyl-sn-glycerol (didodecanoyl, n-C12:0) + ATP → ADP + H+ + 1,2-didodecanoyl-sn-glycerol 3-phosphate  (cytosol)
   Genes: g.1033.peg.3271

131. diacylglycerol kinase (n-C14:0) (DAGK140)
   1,2-Diacyl-sn-glycerol (ditetradecanoyl, n-C14:0) + ATP → ADP + H+ + 1,2-ditetradecanoyl-sn-glycerol 3-phosphate  (cytosol)
   Genes: g.1033.peg.3271

132. diacylglycerol kinase (n-C14:1) (DAGK141)
   1,2-Diacyl-sn-glycerol (ditetradec-7-enoyl, n-C14:1) + ATP → ADP + H+ + 1,2-ditetradec-7-enoyl-sn-glycerol 3-phosphate  (cytosol)
   Genes: g.1033.peg.3271

133. diacylglycerol kinase (n-C16:0) (DAGK160), EC 2.7.1.107
   1,2-Diacyl-sn-glycerol (dihexadecanoyl, n-C16:0) + ATP → ADP + H+ + 1,2-dihexadecanoyl-sn-glycerol 3-phosphate  (cytosol)
   Genes: g.1033.peg.3271

134. diacylglycerol kinase (n-C16:1) (DAGK161)
   1,2-Diacyl-sn-glycerol (dihexadec-9-enoyl, n-C16:1) + ATP → ADP + H+ + 1,2-dihexadec-9-enoyl-sn-glycerol 3-phosphate  (cytosol)
   Genes: g.1033.peg.3271

135. diacylglycerol kinase (n-C18:0) (DAGK180)
   1,2-Diacyl-sn-glycerol (dioctadecanoyl, n-C18:0) + ATP → ADP + H+ + 1,2-dioctadecanoyl-sn-glycerol 3-phosphate  (cytosol)
   Genes: g.1033.peg.3271

136. diacylglycerol kinase (n-C18:1) (DAGK181)
   1,2-Diacyl-sn-glycerol (dioctadec-11-enoyl, n-C18:1) + ATP → ADP + H+ + 1,2-dioctadec-11-enoyl-sn-glycerol 3-phosphate  (cytosol)
   Genes: g.1033.peg.3271

137. Glycerophosphodiester Phosphodiesterase (Glycerophosphocholine) (GPDDA1), EC 3.1.4.2, 3.1.4.46
   sn-Glycero-3-phosphocholine + H2O → Choline + Glycerol 3-phosphate + H+  (cytosol)
   Genes: g.1033.peg.2967

138. anteisoheptadecanoyl-Diacylglycerol kinase (IAHDGK)
   1,2-Dianteisoheptadecanoyl-sn-glycerol + ATP → ADP + H+ + 1,2-dianteisoheptadecanoyl-sn-glycerol 3-phosphate (14-methyl-hexadecanoyl, anteiso-C17)  (cytosol)
   Genes: g.1033.peg.3271

139. anteisopentadecanoyl-Diacylglycerol kinase (IAPDGK)
   1,2-Dianteisopentadecanoyl-sn-glycerol + ATP → ADP + H+ + 1,2-dianteisopentadecanoyl-sn-glycerol 3-phosphate (12-methyl-tetradecanoyl, anteiso-C15)  (cytosol)
   Genes: g.1033.peg.3271

140. isoheptadecanoyl-Diacylglycerol kinase (IHDGK)
   1,2-Diisoheptadecanoyl-sn-glycerol + ATP → ADP + H+ + 1,2-diisoheptadecanoyl-sn-glycerol 3-phosphate (15-methyl-hexadecanoyl, iso-C17)  (cytosol)
   Genes: g.1033.peg.3271

141. isohexadecanoyl-Diacylglycerol kinase (IHXDGK)
   1,2-Diisohexadecanoyl-sn-glycerol + ATP → ADP + H+ + 1,2-diisohexadecanoyl-sn-glycerol 3-phosphate (14-methyl-pentadecanoyl, iso-C16)  (cytosol)
   Genes: g.1033.peg.3271

142. isopentadecanoyl-Diacylglycerol kinase (IPDGK)
   1,2-Diisopentadecanoyl-sn-glycerol + ATP → ADP + H+ + 1,2-diisopentadecanoyl-sn-glycerol 3-phosphate (13-methyl-tetradecanoyl, iso-C15)  (cytosol)
   Genes: g.1033.peg.3271

143. isotetradecanoyl-Diacylglycerol kinase (ITDGK)
   1,2-Diisotetradecanoyl-sn-glycerol + ATP → ADP + H+ + 1,2-diisotetradecanoyl-sn-glycerol 3-phosphate (12-methyl-tridecanoyl, iso-C14)  (cytosol)
   Genes: g.1033.peg.3271

144. Lysophospholipase L1 (2-acylglycerophosphoethanolamine, n-C12:0) (LPLIPAL1E120)
   1-Acyl-sn-glycero-3-phosphoethanolamine (n-C12:0) + H2O → laurate + sn-Glycero-3-phosphoethanolamine + H+  (cytosol)
   Genes: g.1033.peg.4343 or g.1033.peg.826

145. Glycerophosphodiester phosphodiesterase (Glycerophosphoethanolamine) (GPDDA2), EC 3.1.4.2, 3.1.4.46
   sn-Glycero-3-phosphoethanolamine + H2O → Ethanolamine + Glycerol 3-phosphate + H+  (cytosol)
   Genes: g.1033.peg.2967

146. Lysophospholipase L1 (2-acylglycerophosphoethanolamine, n-C14:0) (LPLIPAL1E140)
   1-Acyl-sn-glycero-3-phosphoethanolamine (n-C14:0) + H2O → sn-Glycero-3-phosphoethanolamine + H+ + tetradecanoate (n-C14:0)  (cytosol)
   Genes: g.1033.peg.4343 or g.1033.peg.826

147. Lysophospholipase L1 (2-acylglycerophosphoethanolamine, n-C14:1) (LPLIPAL1E141)
   1-Acyl-sn-glycero-3-phosphoethanolamine (n-C14:1) + H2O → sn-Glycero-3-phosphoethanolamine + H+ + tetradecenoate (n-C14:1)  (cytosol)
   Genes: g.1033.peg.4343 or g.1033.peg.826

148. Lysophospholipase L1 (2-acylglycerophosphoethanolamine, n-C16:0) (LPLIPAL1E160)
   1-Acyl-sn-glycero-3-phosphoethanolamine (n-C16:0) + H2O → sn-Glycero-3-phosphoethanolamine + H+ + Hexadecanoate (n-C16:0)  (cytosol)
   Genes: g.1033.peg.826 or g.1033.peg.4343

149. Lysophospholipase L1 (2-acylglycerophosphoethanolamine, n-C16:1) (LPLIPAL1E161)
   1-Acyl-sn-glycero-3-phosphoethanolamine (n-C16:1) + H2O → sn-Glycero-3-phosphoethanolamine + H+ + Hexadecenoate (n-C16:1)  (cytosol)
   Genes: g.1033.peg.826 or g.1033.peg.4343

150. Lysophospholipase L1 (2-acylglycerophosphoethanolamine, n-C18:0) (LPLIPAL1E180)
   1-Acyl-sn-glycero-3-phosphoethanolamine (n-C18:0) + H2O → sn-Glycero-3-phosphoethanolamine + H+ + octadecanoate (n-C18:0)  (cytosol)
   Genes: g.1033.peg.826 or g.1033.peg.4343

151. Lysophospholipase L1 (2-acylglycerophosphoethanolamine, n-C18:1) (LPLIPAL1E181)
   1-Acyl-sn-glycero-3-phosphoethanolamine (n-C18:1) + H2O → sn-Glycero-3-phosphoethanolamine + H+ + octadecenoate (n-C18:1)  (cytosol)
   Genes: g.1033.peg.826 or g.1033.peg.4343

152. Lysophospholipase L1 (2-acylglycerophosphoglycerol, n-C12:0) (LPLIPAL1G120)
   1-Acyl-sn-glycero-3-phosphoglycerol (n-C12:0) + H2O → laurate + Glycerophosphoglycerol + H+  (cytosol)
   Genes: g.1033.peg.826 or g.1033.peg.4343

153. Glycerophosphodiester phosphodiesterase (Glycerophosphoglycerol) (GPDDA4), EC 3.1.4.46
   Glycerophosphoglycerol + H2O → Glycerol 3-phosphate + Glycerol + H+  (cytosol)
   Genes: g.1033.peg.2967

154. Lysophospholipase L1 (2-acylglycerophosphoglycerol, n-C14:0) (LPLIPAL1G140)
   1-Acyl-sn-glycero-3-phosphoglycerol (n-C14:0) + H2O → Glycerophosphoglycerol + H+ + tetradecanoate (n-C14:0)  (cytosol)
   Genes: g.1033.peg.4343 or g.1033.peg.826

155. Lysophospholipase L1 (2-acylglycerophosphoglycerol, n-C14:1) (LPLIPAL1G141)
   1-Acyl-sn-glycero-3-phosphoglycerol (n-C14:1) + H2O → Glycerophosphoglycerol + H+ + tetradecenoate (n-C14:1)  (cytosol)
   Genes: g.1033.peg.4343 or g.1033.peg.826

156. Lysophospholipase L1 (2-acylglycerophosphoglycerol, n-C16:0) (LPLIPAL1G160)
   1-Acyl-sn-glycero-3-phosphoglycerol (n-C16:0) + H2O → Glycerophosphoglycerol + H+ + Hexadecanoate (n-C16:0)  (cytosol)
   Genes: g.1033.peg.826 or g.1033.peg.4343

157. Lysophospholipase L1 (2-acylglycerophosphoglycerol, n-C16:1) (LPLIPAL1G161)
   1-Acyl-sn-glycero-3-phosphoglycerol (n-C16:1) + H2O → Glycerophosphoglycerol + H+ + Hexadecenoate (n-C16:1)  (cytosol)
   Genes: g.1033.peg.826 or g.1033.peg.4343

158. Lysophospholipase L1 (2-acylglycerophosphoglycerol, n-C18:0) (LPLIPAL1G180)
   1-Acyl-sn-glycero-3-phosphoglycerol (n-C18:0) + H2O → Glycerophosphoglycerol + H+ + octadecanoate (n-C18:0)  (cytosol)
   Genes: g.1033.peg.4343 or g.1033.peg.826

159. Lysophospholipase L1 (2-acylglycerophosphoglycerol, n-C18:1) (LPLIPAL1G181)
   1-Acyl-sn-glycero-3-phosphoglycerol (n-C18:1) + H2O → Glycerophosphoglycerol + H+ + octadecenoate (n-C18:1)  (cytosol)
   Genes: g.1033.peg.826 or g.1033.peg.4343

160. Lysophospholipase L2 (2-acylglycerophosphotidate, n-C12:0) (LPLIPAL2A120), EC 3.1.1.5
   2-dodecanoyl-sn-glycerol 3-phosphate + H2O → laurate + Glycerol 3-phosphate + 2 H+  (cytosol)
   Genes: g.1033.peg.4343 or g.1033.peg.826

161. Lysophospholipase L2 (2-acylglycerophosphotidate, n-C14:0) (LPLIPAL2A140), EC 3.1.1.5
   2-tetradecanoyl-sn-glycerol 3-phosphate + H2O → Glycerol 3-phosphate + 2 H+ + tetradecanoate (n-C14:0)  (cytosol)
   Genes: g.1033.peg.4343 or g.1033.peg.826

162. Lysophospholipase L2 (2-acylglycerophosphotidate, n-C14:1) (LPLIPAL2A141), EC 3.1.1.5
   2-tetradec-7-enoyl-sn-glycerol 3-phosphate + H2O → Glycerol 3-phosphate + 2 H+ + tetradecenoate (n-C14:1)  (cytosol)
   Genes: g.1033.peg.4343 or g.1033.peg.826

163. Lysophospholipase L2 (2-acylglycerophosphotidate, n-C16:0) (LPLIPAL2A160), EC 3.1.1.5
   2-hexadecanoyl-sn-glycerol 3-phosphate + H2O → Glycerol 3-phosphate + 2 H+ + Hexadecanoate (n-C16:0)  (cytosol)
   Genes: g.1033.peg.4343 or g.1033.peg.826

164. Lysophospholipase L2 (2-acylglycerophosphotidate, n-C16:1) (LPLIPAL2A161)
   2-hexadec-9-enoyl-sn-glycerol 3-phosphate + H2O → Glycerol 3-phosphate + 2 H+ + Hexadecenoate (n-C16:1)  (cytosol)
   Genes: g.1033.peg.4343 or g.1033.peg.826

165. Lysophospholipase L2 (2-acylglycerophosphotidate, n-C18:0) (LPLIPAL2A180), EC 3.1.1.5
   2-octadecanoyl-sn-glycerol 3-phosphate + H2O → Glycerol 3-phosphate + 2 H+ + octadecanoate (n-C18:0)  (cytosol)
   Genes: g.1033.peg.826 or g.1033.peg.4343

166. Lysophospholipase L2 (2-acylglycerophosphotidate, n-C18:1) (LPLIPAL2A181)
   2-octadec-11-enoyl-sn-glycerol 3-phosphate + H2O → Glycerol 3-phosphate + 2 H+ + octadecenoate (n-C18:1)  (cytosol)
   Genes: g.1033.peg.826 or g.1033.peg.4343

167. Lysophospholipase L2 (2-acylglycerophosphoethanolamine, n-C12:0) (LPLIPAL2E120)
   2-Acyl-sn-glycero-3-phosphoethanolamine (n-C12:0) + H2O → laurate + sn-Glycero-3-phosphoethanolamine + H+  (cytosol)
   Genes: g.1033.peg.4343 or g.1033.peg.826

168. Lysophospholipase L2 (2-acylglycerophosphoethanolamine, n-C14:0) (LPLIPAL2E140)
   2-Acyl-sn-glycero-3-phosphoethanolamine (n-C14:0) + H2O → sn-Glycero-3-phosphoethanolamine + H+ + tetradecanoate (n-C14:0)  (cytosol)
   Genes: g.1033.peg.826 or g.1033.peg.4343

169. Lysophospholipase L2 (2-acylglycerophosphoethanolamine, n-C14:1) (LPLIPAL2E141)
   2-Acyl-sn-glycero-3-phosphoethanolamine (n-C14:1) + H2O → sn-Glycero-3-phosphoethanolamine + H+ + tetradecenoate (n-C14:1)  (cytosol)
   Genes: g.1033.peg.826 or g.1033.peg.4343

170. Lysophospholipase L2 (2-acylglycerophosphoethanolamine, n-C16:0) (LPLIPAL2E160), EC 3.1.1.5
   2-Acyl-sn-glycero-3-phosphoethanolamine (n-C16:0) + H2O → sn-Glycero-3-phosphoethanolamine + H+ + Hexadecanoate (n-C16:0)  (cytosol)
   Genes: g.1033.peg.4343 or g.1033.peg.826

171. Lysophospholipase L2 (2-acylglycerophosphoethanolamine, n-C16:1) (LPLIPAL2E161)
   2-Acyl-sn-glycero-3-phosphoethanolamine (n-C16:1) + H2O → sn-Glycero-3-phosphoethanolamine + H+ + Hexadecenoate (n-C16:1)  (cytosol)
   Genes: g.1033.peg.4343 or g.1033.peg.826

172. Lysophospholipase L2 (2-acylglycerophosphoethanolamine, n-C18:0) (LPLIPAL2E180), EC 3.1.1.5
   2-Acyl-sn-glycero-3-phosphoethanolamine (n-C18:0) + H2O → sn-Glycero-3-phosphoethanolamine + H+ + octadecanoate (n-C18:0)  (cytosol)
   Genes: g.1033.peg.4343 or g.1033.peg.826

173. Lysophospholipase L2 (2-acylglycerophosphoethanolamine, n-C18:1) (LPLIPAL2E181)
   2-Acyl-sn-glycero-3-phosphoethanolamine (n-C18:1) + H2O → sn-Glycero-3-phosphoethanolamine + H+ + octadecenoate (n-C18:1)  (cytosol)
   Genes: g.1033.peg.4343 or g.1033.peg.826

174. Lysophospholipase L2 (2-acylglycerophosphoglycerol, n-C12:0) (LPLIPAL2G120)
   2-Acyl-sn-glycero-3-phosphoglycerol (n-C12:0) + H2O → laurate + Glycerophosphoglycerol + H+  (cytosol)
   Genes: g.1033.peg.4343 or g.1033.peg.826

175. Lysophospholipase L2 (2-acylglycerophosphoglycerol, n-C14:0) (LPLIPAL2G140)
   2-Acyl-sn-glycero-3-phosphoglycerol (n-C14:0) + H2O → Glycerophosphoglycerol + H+ + tetradecanoate (n-C14:0)  (cytosol)
   Genes: g.1033.peg.826 or g.1033.peg.4343

176. Lysophospholipase L2 (2-acylglycerophosphoglycerol, n-C14:1) (LPLIPAL2G141)
   2-Acyl-sn-glycero-3-phosphoglycerol (n-C14:1) + H2O → Glycerophosphoglycerol + H+ + tetradecenoate (n-C14:1)  (cytosol)
   Genes: g.1033.peg.826 or g.1033.peg.4343

177. Lysophospholipase L2 (2-acylglycerophosphoglycerol, n-C16:0) (LPLIPAL2G160)
   2-Acyl-sn-glycero-3-phosphoglycerol (n-C16:0) + H2O → Glycerophosphoglycerol + H+ + Hexadecanoate (n-C16:0)  (cytosol)
   Genes: g.1033.peg.4343 or g.1033.peg.826

178. Lysophospholipase L2 (2-acylglycerophosphoglycerol, n-C16:1) (LPLIPAL2G161)
   2-Acyl-sn-glycero-3-phosphoglycerol (n-C16:1) + H2O → Glycerophosphoglycerol + H+ + Hexadecenoate (n-C16:1)  (cytosol)
   Genes: g.1033.peg.826 or g.1033.peg.4343

179. Lysophospholipase L2 (2-acylglycerophosphoglycerol, n-C18:0) (LPLIPAL2G180)
   2-Acyl-sn-glycero-3-phosphoglycerol (n-C18:0) + H2O → Glycerophosphoglycerol + H+ + octadecanoate (n-C18:0)  (cytosol)
   Genes: g.1033.peg.4343 or g.1033.peg.826

180. Lysophospholipase L2 (2-acylglycerophosphoglycerol, n-C18:1) (LPLIPAL2G181)
   2-Acyl-sn-glycero-3-phosphoglycerol (n-C18:1) + H2O → Glycerophosphoglycerol + H+ + octadecenoate (n-C18:1)  (cytosol)
   Genes: g.1033.peg.4343 or g.1033.peg.826

181. Phosphoethanolamine Cytidyltransferase (PETHCT), EC 2.7.7.14
   CTP + O-phosphonatoethanaminium(1-) + H+ → CDP-ethanolamine(1-) + Diphosphate  (cytosol)
   Genes: g.1033.peg.4334